nicotine biosynthesis in an organism or community that the file does not name
Subsystem of C_acetobutylicum (DriesClose/Validation-PaRMMoSaHN), a genome-scale metabolic model of an organism or community that the file does not name. It holds 5 reactions and 3 genes.

1. L-Aspartic acid:oxygen oxidoreductase (deaminating) (rxn00262_c0), EC 1.4.3.16
   H2O + O2 + L-Aspartate → H2O2 + NH3 + Oxaloacetate  (cytosol)
   Genes: BCPNCO_05410

2. L-aspartate:oxygen oxidoreductase (rxn00338_c0), EC 1.4.3.16
   O2 + L-Aspartate → H+ + H2O2 + Iminoaspartate  (cytosol)
   Genes: BCPNCO_05410

3. glycerone phosphate:iminosuccinate alkyltransferase (cyclizing) (rxn02988_c0), EC 2.5.1.72
   Iminoaspartate + Glycerone-phosphate → 2 H2O + Phosphate + Quinolinate  (cytosol)
   Genes: BCPNCO_05415

4. Nicotinate-nucleotide:pyrophosphate phosphoribosyltransferase (carboxylating) (rxn02402_c0), EC 2.4.2.19
   H+ + PRPP + Quinolinate → PPi + CO2 + Nicotinate ribonucleotide  (cytosol)
   Genes: BCPNCO_05405

5. L-aspartate : fumarate oxidoreductase (deaminating) (rxn08168_c0), EC 1.4.3.16
   L-Aspartate + Fumarate → H+ + Succinate + Iminoaspartate  (cytosol)
   Genes: BCPNCO_05410

Genes: BCPNCO_05410, BCPNCO_05405, BCPNCO_05415